Chlorocyclohexane and chlorobenzene degradation - Nostoc sp. PCC 7524
KEGG pathway nop00361
Organism: Nostoc sp. PCC 7524 (Prokaryotes > Bacteria > Cyanobacteriota > Nostoc)
The steps and any description are KEGG's general ones. This genome's genes are matched to them by orthology.
Class: Metabolism > Xenobiotics biodegradation and metabolism

[Reactions]
2,5-Dichloro-carboxymethylenebut-2-en-4-olide => 2,5-Dichloro-4-oxohex-2-enedioate. 2,5-Dichloro-carboxymethylenebut-2-en-4-olide + H2O <=> 2,5-Dichloro-4-oxohex-2-enedioate (R06835, EC 3.1.1.45). Catalysed by carboxymethylenebutenolidase: Nos7524_2683, Nos7524_3011.
cis-2-Chloro-4-carboxymethylenebut-2-en-1,4-olide => 2-Chloromaleylacetate. cis-2-Chloro-4-carboxymethylenebut-2-en-1,4-olide + H2O <=> 2-Chloromaleylacetate (R05511, EC 3.1.1.45). Catalysed by carboxymethylenebutenolidase: Nos7524_2683, Nos7524_3011.
trans-4-Carboxymethylenebut-2-en-4-olide => 2-Maleylacetate. trans-4-Carboxymethylenebut-2-en-4-olide + H2O <=> 2-Maleylacetate (R06838, EC 3.1.1.45). Catalysed by carboxymethylenebutenolidase: Nos7524_2683, Nos7524_3011.
cis-4-Carboxymethylenebut-2-en-4-olide => 2-Maleylacetate. cis-4-Carboxymethylenebut-2-en-4-olide + H2O <=> 2-Maleylacetate (R03893, EC 3.1.1.45). Catalysed by carboxymethylenebutenolidase: Nos7524_2683, Nos7524_3011.
Protoanemonin => cis-Acetylacrylate. Protoanemonin + H2O <=> cis-Acetylacrylate (R05510, EC 3.1.1.45). Catalysed by carboxymethylenebutenolidase: Nos7524_2683, Nos7524_3011.
2,3,5-Trichlorodienelactone => 2,3,5-Trichloromaleylacetate. 2,3,5-Trichlorodienelactone + H2O <=> 2,3,5-Trichloromaleylacetate (R09136, EC 3.1.1.45). Catalysed by carboxymethylenebutenolidase: Nos7524_2683, Nos7524_3011.
